prodigiosin biosynthesis in an organism or community that the file does not name
Subsystem of Model Exported from COBRA Toolbox (sybirg/S12_gem), a genome-scale metabolic model of an organism or community that the file does not name. It holds 3 reactions and 1 gene.

- H+ + PigJ-pyrrole-2-carboxylate + Malonyl-acyl-carrierprotein- → CO2 + PigH-3-oxo-3-1H-pyrrol-2-yl-propanoate + ACP in the unknownCompartment1. malonyl-[PigH]--pyrrolyl-2-carboxyl-2-carboxyl-S-[PigJ acyl-carrier protein] malonyltransferase (decarboxylating), encoded by RPPX_RS16410.
- PigH-3-oxo-3-1H-pyrrol-2-yl-propanoate + L-serine → CO2 + 4-hydroxy-2,2'-bipyrrole-5-methanol + ACP + H2O in the unknownCompartment1. ketoacyl synthase, encoded by RPPX_RS16410.
- malonyl-CoA + ACP → CoA + Malonyl-acyl-carrierprotein- in the unknownCompartment1. malonyl-CoA:[PigH PKS] malonyltransferase, encoded by RPPX_RS16410.